Lysine metabolism in Streptococcus pneumoniae 23F
Subsystem of AGORA2 Streptococcus pneumoniae 23F, a genome-scale metabolic model of Streptococcus pneumoniae 23F, version 2.01. It holds 8 reactions and 8 genes.

reaction | equation | compartment | EC | gene rule | PMID
4-hydroxy-tetrahydrodipicolinate synthase | L-Aspartate 4-semialdehyde + Pyruvate <-> 4-hydroxy-tetrahydrodipicolinate + H2O + H+ | cytosol | - | 216600.3.1519.peg or 216600.3.797.peg | -
4-hydroxy-tetrahydrodipicolinate reductase | 4-hydroxy-tetrahydrodipicolinate + H+ + NADH <-> H2O + NAD+ + 2,3,4,5-Tetrahydrodipicolinate | cytosol | - | 216600.3.1274.peg | -
L,L-diaminopimelate aminotransferase (irreversible) | L-glutamate + H2O + H+ + 2,3,4,5-Tetrahydrodipicolinate -> LL-2,6-Diaminoheptanedioate + 2-Oxoglutarate | cytosol | - | 216600.3.1764.peg | -
Acetyl-L,L-diaminopimelate aminotransferase | 2-Oxoglutarate + N6-Acetyl-LL-2,6-diaminoheptanedioate <-> N Acetyl L 2 amino 6 oxopimelate + L-glutamate | cytosol | 2.6.1.- | 216600.3.1763.peg | -
2,3,4,5-Tetrahydrodipicolinate conversion to L-2-Amino-6-oxopimelate (spontaneous) | H2O + H+ + 2,3,4,5-Tetrahydrodipicolinate -> L-2-Amino-6-oxopimelate | cytosol | - | - | -
N-acetyl-L,L-diaminopimelate deacetylase irreversible | H2O + N6-Acetyl-LL-2,6-diaminoheptanedioate -> LL-2,6-Diaminoheptanedioate + Acetate | cytosol | - | Streptococcus_pneumoniae_23F__.RAST.CDS.2019 | -
diaminopimelate decarboxylase | meso-2,6-Diaminoheptanedioate + H+ -> CO2 + L-lysine | cytosol | 4.1.1.20 | Streptococcus_pneumoniae_23F__.RAST.CDS.1805 | -
lysine decarboxylase | H+ + L-lysine -> 1,5-Diaminopentane + CO2 | cytosol | 4.1.1.18 | Streptococcus_pneumoniae_23F__.RAST.CDS.537 | -